3-hydroxypropanoate cycle in an organism or community that the file does not name
Subsystem of BP (cumbof/muODE), a genome-scale metabolic model of an organism or community that the file does not name. It holds 3 reactions and 2 genes.

1. Propanoyl-CoA:carbon-dioxide ligase (ADP-forming), EC 6.4.1.3
   ATP + H2CO3 + Propionyl-CoA => H+ + ADP + Phosphate + D-methylmalonyl-CoA  (cytosol)
   Genes: ABXX02000001_1_356 and ABXX02000001_1_357

2. biotin-carboxyl-carrier-protein:carbon-dioxide ligase (ADP-forming), EC 6.3.4.14
   ATP + H2CO3 + Holo-[carboxylase] => H+ + ADP + Phosphate + Carboxybiotin-carboxyl-carrier protein  (cytosol)
   Genes: ABXX02000001_1_357

3. butanoyl-CoA:carbon-dioxide ligase (ADP-forming), EC 6.4.1.3
   4 H+ + ATP + H2CO3 + Butyryl-CoA => ADP + Phosphate + Ethylmalonyl-CoA  (cytosol)
   Genes: ABXX02000001_1_356 and ABXX02000001_1_357